Glutamate metabolism in an organism or community that the file does not name
Subsystem of SRR9222002.asm1 (Gibbons-Lab/2021_microbiome_course_data), a genome-scale metabolic model of an organism or community that the file does not name. It holds 8 reactions and 15 genes.
The model file names no subsystems; reactions are grouped by the subsystem or pathway that their identifiers have in BiGG, VMH, KEGG or MetaCyc, so a group may be only a fragment of its pathway.

- L-Glutamine + H2O => L-Glutamate + Ammonium in the periplasm. Glutaminase (EC 1.4.1.13, 1.4.7.1, 3.5.1.2, 3.5.1.38, 4.3.3.6, 6.3.4.2, 6.3.5.2, 6.3.5.4, 6.3.5.5), encoded by k141_41_87. Rhea 15889, 15890; KEGG R00256; MetaNetX MNXR100030.
- ATP + L-Glutamate + Ammonium => ADP + L-Glutamine + H+ + Phosphate in the cytosol. Glutamine synthetase (EC 6.3.1.2), encoded by k141_99_166. Rhea 16169, 16170; KEGG R00253; MetaNetX MNXR100024.
- L-Glutamine + H2O => L-Glutamate + Ammonium in the cytosol. Glutaminase (EC 1.4.1.13, 1.4.7.1, 3.5.1.2, 3.5.1.38, 4.3.3.6, 6.3.4.2, 6.3.5.2, 6.3.5.4, 6.3.5.5), encoded by k141_18_19 or k141_20_121 or k141_23_111 or k141_24_106 or k141_24_107 or k141_26_35. Rhea 15889, 15890; KEGG R00256; MetaNetX MNXR100030.
- L-Glutamate + H+ => 4-Aminobutanoate + CO2 in the cytosol. Glutamate Decarboxylase (EC 4.1.1.15), encoded by k141_17_28 or k141_20_122. Rhea 17785, 17786; KEGG R00261; MetaNetX MNXR95942.
- L-Glutamate + H2O + NAD+ <=> 2-Oxoglutarate + H+ + NADH + Ammonium in the cytosol. Glutamate dehydrogenase  NAD (EC 1.4.1.2, 1.4.1.3, 1.4.1.4), encoded by k141_23_2. Rhea 15133, 15134; KEGG R00243; MetaNetX MNXR100085.
- L-Glutamate + H2O + NADP+ <=> 2-Oxoglutarate + H+ + NADPH + Ammonium in the cytosol. Glutamate dehydrogenase (NADP) (EC 1.4.1.13, 1.4.1.3, 1.4.1.4), encoded by k141_23_2 or k141_99_5 or (k141_23_111 and k141_43_97). Rhea 11612, 11613; KEGG R00248; MetaNetX MNXR100086.
- 2-Oxoglutarate + L-Glutamine + H+ + NADH => 2 L-Glutamate + NAD+ in the cytosol. Glutamate synthase  NADH2 (EC 1.4.1.14), encoded by k141_23_111 or k141_43_97 or k141_50_34 or (k141_43_96 and k141_43_97). Rhea 13753, 13754; KEGG R00093; MetaNetX MNXR100289.
- 2-Oxoglutarate + L-Glutamine + H+ + NADPH => 2 L-Glutamate + NADP+ in the cytosol. Glutamate synthase (NADPH) (EC 1.4.1.13), encoded by k141_23_111 or k141_43_97 or k141_50_34 or (k141_23_111 and k141_43_97) or (k141_43_96 and k141_43_97). Rhea 15501, 15502; KEGG R00114; MetaNetX MNXR100291.